Path2Models BMID000000140490: Carbon fixation in photosynthetic organisms
Organism: Rhodospirillum photometricum DSM 122
22 reactions and 24 genes.
The model assigns no subsystems; reactions are grouped by the KEGG pathway of their KEGG reaction, so a group may be only a fragment of its pathway. Arrows are two-way because the pipeline did not curate directions.

1. D-fructose-1,6-bisphosphate D-glyceraldehyde-3-phosphate-lyase (glycerone-phosphate-forming), EC 4.1.2.13
   D-fructofuranose 1,6-bisphosphate(4-) <=> D-glyceraldehyde 3-phosphate + glycerone phosphate  (intracellular)
   Genes: RSPPHO_01454 or RSPPHO_03126
   KEGG R01068, R01070

2. D-glyceraldehyde-3-phosphate:NAD+ oxidoreductase (phosphorylating), EC 1.2.1.12, 1.2.1.13, 1.2.1.59
   H(+) + NADH(2-) + 3-phosphonato-D-glyceroyl phosphate(4-) <=> D-glyceraldehyde 3-phosphate + NAD(+) + phosphate  (intracellular)
   Genes: RSPPHO_00979
   KEGG R01061

3. D-glyceraldehyde-3-phosphate aldose-ketose-isomerase, EC 5.3.1.1
   glycerone phosphate <=> D-glyceraldehyde 3-phosphate  (intracellular)
   Genes: RSPPHO_00622
   KEGG R01015

4. Sedoheptulose-7-phosphate:D-glyceraldehyde-3-phosphate glycolaldehyde transferase, EC 2.2.1.1
   sedoheptulose 7-phosphate(2-) + D-glyceraldehyde 3-phosphate <=> D-xylulose 5-phosphate(2-) + D-ribose 5-phosphate  (intracellular)
   Genes: RSPPHO_00246
   KEGG R01641

5. D-ribose-5-phosphate aldose-ketose-isomerase, EC 5.3.1.20, 5.3.1.6
   D-ribulose 5-phosphate(2-) <=> D-ribose 5-phosphate  (intracellular)
   Genes: RSPPHO_02037
   KEGG R01056

6. D-Ribulose-5-phosphate 3-epimerase, EC 5.1.3.1
   D-xylulose 5-phosphate(2-) <=> D-ribulose 5-phosphate(2-)  (intracellular)
   Genes: RSPPHO_00249
   KEGG R01529

7. ATP:D-ribulose-5-phosphate 1-phosphotransferase, EC 2.7.1.19
   H(+) + D-ribulose 1,5-bisphosphate(4-) + ADP <=> D-ribulose 5-phosphate(2-) + ATP  (intracellular)
   Genes: RSPPHO_00247
   KEGG R01523

8. D-Fructose 6-phosphate:D-glyceraldehyde-3-phosphate glycolaldehyde transferase, EC 2.2.1.1
   D-xylulose 5-phosphate(2-) + D-erythrose 4-phosphate(2-) <=> D-glyceraldehyde 3-phosphate + beta-D-fructofuranose 6-phosphate(2-)  (intracellular)
   Genes: RSPPHO_00246
   KEGG R01067, R01830

9. D-glyceraldehyde-3-phosphate:NADP+ oxidoreductase (phosphorylating), EC 1.2.1.13, 1.2.1.59
   H(+) + 3-phosphonato-D-glyceroyl phosphate(4-) + NADPH <=> NADP(+) + D-glyceraldehyde 3-phosphate + phosphate  (intracellular)
   Genes: RSPPHO_00979
   KEGG R01063

10. (S)-Malate:NADP+ oxidoreductase(oxaloacetate-decarboxylating), EC 1.1.1.38, 1.1.1.39, 1.1.1.40, 4.1.1.3
   CO(2) + pyruvate + NADPH <=> NADP(+) + (S)-malate  (intracellular)
   Genes: RSPPHO_00296
   KEGG R00216

11. (S)-malate:NAD+ oxidoreductase, EC 1.1.1.299, 1.1.1.37, 1.1.1.38
   H(+) + NADH(2-) + oxaloacetate <=> NAD(+) + (S)-malate  (intracellular)
   Genes: RSPPHO_02650
   KEGG R00342

12. (S)-malate:NAD+ oxidoreductase (decarboxylating), EC 1.1.1.38, 1.1.1.39, 1.1.1.40, 4.1.1.3
   NAD(+) + (S)-malate <=> NADH(2-) + CO(2) + pyruvate  (intracellular)
   Genes: RSPPHO_00296
   KEGG R00214

13. phosphate:oxaloacetate carboxy-lyase (adding phosphate;phosphoenolpyruvate-forming), EC 4.1.1.31
   H(+) + oxaloacetate + phosphate <=> CO(2) + H2O + phosphoenolpyruvate  (intracellular)
   Genes: RSPPHO_02107 or RSPPHO_00347
   KEGG R00345

14. 3-phospho-D-glycerate carboxy-lyase (dimerizing; D-ribulose-1,5-bisphosphate-forming), EC 4.1.1.39
   2 H(+) + 2 3-phospho-D-glycerate <=> D-ribulose 1,5-bisphosphate(4-) + CO(2) + H2O  (intracellular)
   Genes: RSPPHO_00537 or RSPPHO_00538 or RSPPHO_02788 or RSPPHO_03165
   KEGG R00024

15. ATP:oxaloacetate carboxy-lyase (transphosphorylating;phosphoenolpyruvate-forming), EC 4.1.1.49
   CO(2) + ADP + phosphoenolpyruvate <=> ATP + oxaloacetate  (intracellular)
   Genes: RSPPHO_00347 or RSPPHO_02107
   KEGG R00341

16. L-Aspartate:2-oxoglutarate aminotransferase, EC 2.6.1.1
   oxaloacetate + L-glutamate <=> 2-oxoglutarate + L-aspartate(1-)  (intracellular)
   Genes: RSPPHO_01344 or RSPPHO_01991
   KEGG R00355

17. L-Alanine:2-oxoglutarate aminotransferase, EC 2.6.1.2
   pyruvate + L-glutamate <=> 2-oxoglutarate + L-alanine zwitterion  (intracellular)
   Genes: RSPPHO_01344 or RSPPHO_01991
   KEGG R00258

18. (S)-malate:NADP+ oxidoreductase, EC 1.1.1.299, 1.1.1.82
   H(+) + oxaloacetate + NADPH <=> NADP(+) + (S)-malate  (intracellular)
   Genes: RSPPHO_02650
   KEGG R00343

19. ATP:pyruvate,phosphate phosphotransferase, EC 2.7.9.1
   pyruvate + ATP + phosphate <=> H(+) + diphosphate(3-) + AMP + phosphoenolpyruvate  (intracellular)
   Genes: RSPPHO_01903
   KEGG R00206

20. D-Fructose-1,6-bisphosphate 1-phosphohydrolase, EC 3.1.3.11
   H2O + D-fructofuranose 1,6-bisphosphate(4-) <=> beta-D-fructofuranose 6-phosphate(2-) + phosphate  (intracellular)
   Genes: RSPPHO_00248 or RSPPHO_01287 or RSPPHO_01001 or RSPPHO_02411
   KEGG R00762, R04780

21. Sedoheptulose 1,7-bisphosphate D-glyceraldehyde-3-phosphate-lyase, EC 4.1.2.-, 4.1.2.13
   D-erythrose 4-phosphate(2-) + glycerone phosphate <=> sedoheptulose 1,7-bisphosphate(4-)  (intracellular)
   Genes: RSPPHO_01454 or RSPPHO_03126
   KEGG R01829

22. ATP:3-phospho-D-glycerate 1-phosphotransferase, EC 2.7.2.3
   3-phosphonato-D-glyceroyl phosphate(4-) + ADP <=> 3-phospho-D-glycerate + ATP  (intracellular)
   Genes: RSPPHO_00980
   KEGG R01512